Glycerophospholipid metabolism in an organism or community that the file does not name (part 1 of 2)
Subsystem of SRR9220240.asm1 (Gibbons-Lab/2021_microbiome_course_data), a genome-scale metabolic model of an organism or community that the file does not name. It holds 161 reactions and 29 genes.
The model file names no subsystems; reactions are grouped by the subsystem or pathway that their identifiers have in BiGG, VMH, KEGG or MetaCyc, so a group may be only a fragment of its pathway.

- 2-Acyl-sn-glycero-3-phosphoglycerol (n-C16:1) + Cis-hexadec-9-enoyl-[acyl-carrier protein] (n-C16:1) → Acyl carrier protein + Phosphatidylglycerol (dihexadec-9-enoyl, n-C16:1) in the cytosol. 2 acyl acyl carrier protein glycerophospho glycerol acyltransferase  n C160, encoded by k141_1250_179.
- 2-Acyl-sn-glycero-3-phosphoethanolamine (n-C16:1) + Cis-hexadec-9-enoyl-[acyl-carrier protein] (n-C16:1) → Acyl carrier protein + Phosphatidylethanolamine (dihexadec-9enoyl, n-C16:1) in the cytosol. 2 acyl acyl carrier protein glycerophospho glycerol acyltransferase  n C160, encoded by k141_1250_179.
- 2-Acyl-sn-glycero-3-phosphoethanolamine (n-C14:0) + ATP + Tetradecanoate (n-C14:0) → AMP + Phosphatidylethanolamine (ditetradecanoyl, n-C14:0) + Diphosphate in the cytosol. 2-acyl-glycerophospho-ethanolamine acyltransferase (n-C14:0), encoded by k141_1250_180. MetaNetX MNXR94758.
- 2-Acyl-sn-glycero-3-phosphoethanolamine (n-C16:0) + ATP + Hexadecanoate (n-C16:0) → AMP + Phosphatidylethanolamine (dihexadecanoyl, n-C16:0) + Diphosphate in the cytosol. 2-acyl-glycerophospho-ethanolamine acyltransferase (n-C16:0) (EC 2.3.1.40), encoded by k141_1250_180. MetaNetX MNXR94760.
- 2-Acyl-sn-glycero-3-phosphoethanolamine (n-C18:0) + ATP + Octadecanoate (n-C18:0) → AMP + Phosphatidylethanolamine (dioctadecanoyl, n-C18:0) + Diphosphate in the cytosol. 2-acyl-glycerophospho-ethanolamine acyltransferase (n-C18:0) (EC 2.3.1.40), encoded by k141_1250_180. MetaNetX MNXR94762.
- 2-Acyl-sn-glycero-3-phosphoethanolamine (n-C18:1) + ATP + Octadecenoate (n-C18:1) → AMP + Phosphatidylethanolamine (dioctadec-11-enoyl, n-C18:1) + Diphosphate in the cytosol. 2-acyl-glycerophospho-ethanolamine acyltransferase (n-C18:1), encoded by k141_1250_180. MetaNetX MNXR94763.
- 2-Acyl-sn-glycero-3-phosphoglycerol (n-C14:0) + ATP + Tetradecanoate (n-C14:0) → AMP + Phosphatidylglycerol (ditetradecanoyl, n-C14:0) + Diphosphate in the cytosol. 2-acyl-glycerophospho-glycerol acyltransferase (n-C14:0), encoded by k141_1250_180. MetaNetX MNXR94772.
- 2-Acyl-sn-glycero-3-phosphoglycerol (n-C16:0) + ATP + Hexadecanoate (n-C16:0) → AMP + Phosphatidylglycerol (dihexadecanoyl, n-C16:0) + Diphosphate in the cytosol. 2-acyl-glycerophospho-glycerol acyltransferase (n-C16:0), encoded by k141_1250_180. MetaNetX MNXR94774.
- 2-Acyl-sn-glycero-3-phosphoglycerol (n-C18:0) + ATP + Octadecanoate (n-C18:0) → AMP + Phosphatidylglycerol (dioctadecanoyl, n-C18:0) + Diphosphate in the cytosol. 2-acyl-glycerophospho-glycerol acyltransferase (n-C18:0), encoded by k141_1250_180. MetaNetX MNXR94776.
- 2-Acyl-sn-glycero-3-phosphoglycerol (n-C18:1) + ATP + Octadecenoate (n-C18:1) → AMP + Phosphatidylglycerol (dioctadec-11-enoyl, n-C18:1) + Diphosphate in the cytosol. 2-acyl-glycerophospho-glycerol acyltransferase (n-C18:1), encoded by k141_1250_180. MetaNetX MNXR94777.
- Dodecanoyl-ACP (n-C12:0ACP) + H+ + Phosphate → Acyl carrier protein + Dodecanoly-phosphate (n-C12:0) in the cytosol. Acyl-(acyl carrier protein):phosphate acyltransferase (C12:0), encoded by k141_410_64 or (k141_410_64 and k141_410_68). MetaNetX MNXR95395.
- Dodecanoly-phosphate (n-C12:0) + Glycerol 3-phosphate → 1-dodecanoyl-sn-glycerol 3-phosphate + H+ + Phosphate in the cytosol. Acyl-phosphate:glycerol-3-phosphate acyltransferase (C12:0), encoded by k141_1250_447. MetaNetX MNXR95869.
- 1-dodecanoyl-sn-glycerol 3-phosphate + Dodecanoyl-ACP (n-C12:0ACP) → Acyl carrier protein + 1,2-didodecanoyl-sn-glycerol 3-phosphate in the cytosol. 1-tetradecanoyl-sn-glycerol 3-phosphate O-acyltransferase (n-C12:0) (EC 2.3.1.51), encoded by k141_1250_407. MetaNetX MNXR95558.
- CTP + H+ + 1,2-didodecanoyl-sn-glycerol 3-phosphate → CDP-1,2-didodecanoylglycerol + Diphosphate in the cytosol. CDP-diacylglycerol synthetase (n-C12:0) (EC 2.7.7.41), encoded by k141_1278_197 or k141_1864_58. MetaNetX MNXR97154.
- CDP-1,2-didodecanoylglycerol + H2O → CMP + 2 H+ + 1,2-didodecanoyl-sn-glycerol 3-phosphate in the cytosol. CDP-Diacylglycerol pyrophostatase (n-C12:0) (EC 3.6.1.26), encoded by k141_1285_49. MetaNetX MNXR96500.
- H2O + 1,2-didodecanoyl-sn-glycerol 3-phosphate → 1,2-Diacyl-sn-glycerol (didodecanoyl, n-C12:0) + Phosphate in the cytosol. Phosphatidate phosphatase (n-C12:0), encoded by k141_345_115. MetaNetX MNXR102347.
- 1,2-Diacyl-sn-glycerol (didodecanoyl, n-C12:0) + ATP → ADP + H+ + 1,2-didodecanoyl-sn-glycerol 3-phosphate in the cytosol. Diacylglycerol kinase (n-C12:0), encoded by k141_934_37. MetaNetX MNXR97091.
- CDP-1,2-didodecanoylglycerol + Glycerol 3-phosphate → CMP + H+ + Phosphatidylglycerophosphate (didodecanoyl, n-C12:0) in the cytosol. Phosphatidylglycerol synthase (n-C12:0) (EC 2.7.8.5), encoded by k141_505_63. MetaNetX MNXR102589.
- H2O + Phosphatidylglycerophosphate (didodecanoyl, n-C12:0) → Phosphatidylglycerol (didodecanoyl, n-C12:0) + Phosphate in the cytosol. Phosphatidylglycerol phosphate phosphatase (n-C14:0) (EC 3.1.3.27), encoded by k141_2020_130 or k141_345_115. MetaNetX MNXR102560.
- CDP-1,2-didodecanoylglycerol + L-Serine → CMP + H+ + Phosphatidylserine (didodecanoyl, n-C12:0) in the cytosol. Phosphatidylserine syntase (n-C12:0) (EC 2.7.8.8), encoded by k141_1506_3. MetaNetX MNXR103266.
- H+ + Phosphatidylserine (didodecanoyl, n-C12:0) → CO2 + Phosphatidylethanolamine (didodecanoyl, n-C12:0) in the cytosol. Phosphatidylserine decarboxylase (n-C12:0) (EC 4.1.1.65), encoded by k141_934_157. MetaNetX MNXR103229.
- Dodecanoly-phosphate (n-C12:0) + H2O → Dodecanoate (n-C12:0) + 2 H+ + Phosphate in the cytosol. Acylphosphatase (C12:0), encoded by k141_412_47. MetaNetX MNXR95876.
- 2-Acyl-sn-glycero-3-phosphoethanolamine (n-C12:0) + ATP + Dodecanoate (n-C12:0) → AMP + Phosphatidylethanolamine (didodecanoyl, n-C12:0) + Diphosphate in the cytosol. 2-acyl-glycerophospho-ethanolamine acyltransferase (n-C12:0), encoded by k141_1250_180. MetaNetX MNXR94757.
- 2-Acyl-sn-glycero-3-phosphoglycerol (n-C12:0) + ATP + Dodecanoate (n-C12:0) → AMP + Phosphatidylglycerol (didodecanoyl, n-C12:0) + Diphosphate in the cytosol. 2-acyl-glycerophospho-glycerol acyltransferase (n-C12:0), encoded by k141_1250_180. MetaNetX MNXR94771.
- H+ + Phosphate + Cis-tetradec-7-enoyl-[acyl-carrier protein] (n-C14:1) → Acyl carrier protein + Tetradecanoyl-phosphate (n-C14:1) in the cytosol. Acyl-(acyl carrier protein):phosphate acyltransferase (C14:1), encoded by k141_410_64 or (k141_410_64 and k141_410_68). MetaNetX MNXR95397.
- Glycerol 3-phosphate + Tetradecanoyl-phosphate (n-C14:1) → 1-tetradec-7-enoyl-sn-glycerol 3-phosphate + H+ + Phosphate in the cytosol. Acyl-phosphate:glycerol-3-phosphate acyltransferase (C14:1), encoded by k141_1250_447. MetaNetX MNXR95871.
- 1-tetradec-7-enoyl-sn-glycerol 3-phosphate + Cis-tetradec-7-enoyl-[acyl-carrier protein] (n-C14:1) → Acyl carrier protein + 1,2-ditetradec-7-enoyl-sn-glycerol 3-phosphate in the cytosol. 1-tetradec-7-enoyl-sn-glycerol 3-phosphate O-acyltransferase (n-C14:1) (EC 2.3.1.51), encoded by k141_1250_407. MetaNetX MNXR95560.
- CTP + H+ + 1,2-ditetradec-7-enoyl-sn-glycerol 3-phosphate → CDP-1,2-ditetradec-7-enoylglycerol + Diphosphate in the cytosol. CDP-diacylglycerol synthetase (n-C14:1) (EC 2.7.7.41), encoded by k141_1278_197 or k141_1864_58. MetaNetX MNXR97156.
- CDP-1,2-ditetradec-7-enoylglycerol + H2O → CMP + 2 H+ + 1,2-ditetradec-7-enoyl-sn-glycerol 3-phosphate in the cytosol. CDP-Diacylglycerol pyrophostatase (n-C14:1) (EC 3.6.1.26), encoded by k141_1285_49. MetaNetX MNXR96502.
- H2O + 1,2-ditetradec-7-enoyl-sn-glycerol 3-phosphate → 1,2-Diacyl-sn-glycerol (ditetradec-7-enoyl, n-C14:1) + Phosphate in the cytosol. Phosphatidate phosphatase (n-C14:1), encoded by k141_345_115. MetaNetX MNXR102349.
- 1,2-Diacyl-sn-glycerol (ditetradec-7-enoyl, n-C14:1) + ATP → ADP + H+ + 1,2-ditetradec-7-enoyl-sn-glycerol 3-phosphate in the cytosol. Diacylglycerol kinase (n-C14:1), encoded by k141_934_37. MetaNetX MNXR97093.
- CDP-1,2-ditetradec-7-enoylglycerol + Glycerol 3-phosphate → CMP + H+ + Phosphatidylglycerophosphate (ditetradec-7-enoyl, n-C14:1) in the cytosol. Phosphatidylglycerol synthase (n-C14:1), encoded by k141_505_63. MetaNetX MNXR102591.
- H2O + Phosphatidylglycerophosphate (ditetradec-7-enoyl, n-C14:1) → Phosphatidylglycerol (ditetradec-7-enoyl, n-C14:1) + Phosphate in the cytosol. Phosphatidylglycerol phosphate phosphatase (n-C14:1), encoded by k141_2020_130 or k141_345_115. MetaNetX MNXR102562.
- CDP-1,2-ditetradec-7-enoylglycerol + L-Serine → CMP + H+ + Phosphatidylserine (ditetradec-7-enoyl, n-C14:1) in the cytosol. Phosphatidylserine syntase (n-C14:1), encoded by k141_1506_3. MetaNetX MNXR103268.
- H+ + Phosphatidylserine (ditetradec-7-enoyl, n-C14:1) → CO2 + Phosphatidylethanolamine (ditetradec-7-enoyl, n-C14:1) in the cytosol. Phosphatidylserine decarboxylase (n-C14:1), encoded by k141_934_157. MetaNetX MNXR103231.
- H2O + Tetradecanoyl-phosphate (n-C14:1) → 2 H+ + Phosphate + Tetradecenoate (n-C14:1) in the cytosol. Acylphosphatase (C14:1), encoded by k141_412_47. MetaNetX MNXR95878.
- 2-Acyl-sn-glycero-3-phosphoethanolamine (n-C14:1) + ATP + Tetradecenoate (n-C14:1) → AMP + Phosphatidylethanolamine (ditetradec-7-enoyl, n-C14:1) + Diphosphate in the cytosol. 2-acyl-glycerophospho-ethanolamine acyltransferase (n-C14:1), encoded by k141_1250_180. MetaNetX MNXR94759.
- 2-Acyl-sn-glycero-3-phosphoglycerol (n-C14:1) + ATP + Tetradecenoate (n-C14:1) → AMP + Phosphatidylglycerol (ditetradec-7-enoyl, n-C14:1) + Diphosphate in the cytosol. 2-acyl-glycerophospho-glycerol acyltransferase (n-C14:1), encoded by k141_1250_180. MetaNetX MNXR94773.
- H+ + Cis-hexadec-9-enoyl-[acyl-carrier protein] (n-C16:1) + Phosphate → Acyl carrier protein + Hexadecanoyl-phosphate (n-C16:1) in the cytosol. Acyl-(acyl carrier protein):phosphate acyltransferase (C16:1), encoded by k141_410_64 or (k141_410_64 and k141_410_68). MetaNetX MNXR95399.
- Glycerol 3-phosphate + Hexadecanoyl-phosphate (n-C16:1) → 1-hexadec-9-enoyl-sn-glycerol 3-phosphate + H+ + Phosphate in the cytosol. Acyl-phosphate:glycerol-3-phosphate acyltransferase (C16:1), encoded by k141_1250_447. MetaNetX MNXR95873.
- 1-hexadec-9-enoyl-sn-glycerol 3-phosphate + Cis-hexadec-9-enoyl-[acyl-carrier protein] (n-C16:1) → Acyl carrier protein + 1,2-dihexadec-9-enoyl-sn-glycerol 3-phosphate in the cytosol. 1-hexadec-7-enoyl-sn-glycerol 3-phosphate O-acyltransferase (n-C16:1) (EC 2.3.1.51), encoded by k141_1250_407. MetaNetX MNXR95564.
- CTP + H+ + 1,2-dihexadec-9-enoyl-sn-glycerol 3-phosphate → CDP-1,2-dihexadec-9-enoylglycerol + Diphosphate in the cytosol. CDP-diacylglycerol synthetase (n-C16:1) (EC 2.7.7.41), encoded by k141_1278_197 or k141_1864_58. MetaNetX MNXR97159.
- CDP-1,2-dihexadec-9-enoylglycerol + H2O → CMP + 2 H+ + 1,2-dihexadec-9-enoyl-sn-glycerol 3-phosphate in the cytosol. CDP-Diacylglycerol pyrophostatase (n-C16:1) (EC 3.6.1.26), encoded by k141_1285_49. MetaNetX MNXR96505.
- H2O + 1,2-dihexadec-9-enoyl-sn-glycerol 3-phosphate → 1,2-Diacyl-sn-glycerol (dihexadec-9-enoyl, n-C16:1) + Phosphate in the cytosol. Phosphatidate phosphatase (n-C16:1), encoded by k141_345_115. MetaNetX MNXR102353.
- 1,2-Diacyl-sn-glycerol (dihexadec-9-enoyl, n-C16:1) + ATP → ADP + H+ + 1,2-dihexadec-9-enoyl-sn-glycerol 3-phosphate in the cytosol. Diacylglycerol kinase (n-C16:1), encoded by k141_934_37. MetaNetX MNXR97097.
- CDP-1,2-dihexadec-9-enoylglycerol + Glycerol 3-phosphate → CMP + H+ + Phosphatidylglycerophosphate (dihexadec-9-enoyl, n-C16:1) in the cytosol. Phosphatidylglycerol synthase (n-C16:1) (EC 2.7.8.5), encoded by k141_505_63. MetaNetX MNXR102594.
- H2O + Phosphatidylglycerophosphate (dihexadec-9-enoyl, n-C16:1) → Phosphatidylglycerol (dihexadec-9-enoyl, n-C16:1) + Phosphate in the cytosol. Phosphatidylglycerol phosphate phosphatase (n-C16:1) (EC 3.1.3.27), encoded by k141_2020_130 or k141_345_115. MetaNetX MNXR102565.
- CDP-1,2-dihexadec-9-enoylglycerol + L-Serine → CMP + H+ + Phosphatidylserine (dihexadec-9-enoyl, n-C16:1) in the cytosol. Phosphatidylserine syntase (n-C16:1) (EC 2.7.8.8), encoded by k141_1506_3. MetaNetX MNXR103270.
- H+ + Phosphatidylserine (dihexadec-9-enoyl, n-C16:1) → CO2 + Phosphatidylethanolamine (dihexadec-9enoyl, n-C16:1) in the cytosol. Phosphatidylserine decarboxylase (n-C16:1) (EC 4.1.1.65), encoded by k141_934_157. MetaNetX MNXR103233.
- H2O + Hexadecanoyl-phosphate (n-C16:1) → 2 H+ + Hexadecenoate (n-C16:1) + Phosphate in the cytosol. Acylphosphatase (C16:1), encoded by k141_412_47. MetaNetX MNXR95880.
- 2-Acyl-sn-glycero-3-phosphoethanolamine (n-C16:1) + ATP + Hexadecenoate (n-C16:1) → AMP + Phosphatidylethanolamine (dihexadec-9enoyl, n-C16:1) + Diphosphate in the cytosol. 2-acyl-glycerophospho-ethanolamine acyltransferase (n-C16:1), encoded by k141_1250_180. MetaNetX MNXR94761.
- 2-Acyl-sn-glycero-3-phosphoglycerol (n-C16:1) + ATP + Hexadecenoate (n-C16:1) → AMP + Phosphatidylglycerol (dihexadec-9-enoyl, n-C16:1) + Diphosphate in the cytosol. 2-acyl-glycerophospho-glycerol acyltransferase (n-C16:1), encoded by k141_1250_180. MetaNetX MNXR94775.
- Acetol cytosol + H+ + NADH → (R)-Propane-1,2-diol + NAD+ in the cytosol. Aldose reductase (acetol), encoded by k141_1285_80. MetaNetX MNXR95790.
- Sn-Glycero-3-phosphocholine + H2O → Choline + Glycerol 3-phosphate + H+ in the cytosol. Glycerophosphodiester phosphodiesterase (Glycerophosphocholine) (EC 3.1.4.2, 3.1.4.46), encoded by k141_1087_10 or k141_929_87. Rhea 16061, 16062; KEGG R01030; MetaNetX MNXR100410.
- Dodecanoyl-ACP (n-C12:0ACP) + Glycerol 3-phosphate → 1-dodecanoyl-sn-glycerol 3-phosphate + Acyl carrier protein in the cytosol. Glycerol-3-phosphate acyltransferase (C12:0) (EC 2.3.1.15), encoded by k141_410_64 or k141_934_36 or (k141_410_68 and k141_934_36). MetaNetX MNXR99854.
- Glycerol 3-phosphate + Cis-tetradec-7-enoyl-[acyl-carrier protein] (n-C14:1) → 1-tetradec-7-enoyl-sn-glycerol 3-phosphate + Acyl carrier protein in the cytosol. Glycerol-3-phosphate acyltransferase (C14:1) (EC 2.3.1.15), encoded by k141_934_36 or (k141_410_68 and k141_934_36). MetaNetX MNXR99856.
- Glycerol 3-phosphate + Cis-hexadec-9-enoyl-[acyl-carrier protein] (n-C16:1) → 1-hexadec-9-enoyl-sn-glycerol 3-phosphate + Acyl carrier protein in the cytosol. Glycerol-3-phosphate acyltransferase (C16:1) (EC 2.3.1.15), encoded by k141_410_64 or k141_934_36 or (k141_410_68 and k141_934_36). MetaNetX MNXR99859.
- Dihydroxyacetone phosphate + H+ + NADH ⇌ Glycerol 3-phosphate + NAD+ in the cytosol. Glycerol 3 phosphate dehydrogenase  NAD (EC 1.1.1.8, 1.1.1.94), encoded by k141_409_85. Rhea 11092, 11093; KEGG R00842; MetaNetX MNXR99876.
- Glycerol 3-phosphate + Menaquinone 7 → Dihydroxyacetone phosphate + Menaquinol 7 in the cytosol. Glycerol 3 phosphate dehydrogenase  menaquinone 7, encoded by k141_929_113. MetaNetX MNXR99879.
- CDP-1,2-ditetradecanoylglycerol + Glycerol 3-phosphate → CMP + H+ + Phosphatidylglycerophosphate (ditetradecanoyl, n-C14:0) in the cytosol. Phosphatidylglycerol synthase (n-C14:0), encoded by k141_505_63. MetaNetX MNXR102590.
- H2O + Phosphatidylglycerophosphate (ditetradecanoyl, n-C14:0) → Phosphatidylglycerol (ditetradecanoyl, n-C14:0) + Phosphate in the cytosol. Phosphatidylglycerol phosphate phosphatase (n-C14:0), encoded by k141_2020_130 or k141_345_115. MetaNetX MNXR102561.
- CDP-1,2-dihexadecanoylglycerol + Glycerol 3-phosphate → CMP + H+ + Phosphatidylglycerophosphate (dihexadecanoyl, n-C16:0) in the cytosol. Phosphatidylglycerol synthase (n-C16:0) (EC 2.7.8.5), encoded by k141_505_63. MetaNetX MNXR102592.
- H2O + Phosphatidylglycerophosphate (dihexadecanoyl, n-C16:0) → Phosphatidylglycerol (dihexadecanoyl, n-C16:0) + Phosphate in the cytosol. Phosphatidylglycerol phosphate phosphatase (n-C16:0) (EC 3.1.3.27), encoded by k141_2020_130 or k141_345_115. MetaNetX MNXR102563.
- CDP-1,2-dioctadecanoylglycerol + Glycerol 3-phosphate → CMP + H+ + Phosphatidylglycerophosphate (dioctadecanoyl, n-C18:0) in the cytosol. Phosphatidylglycerol synthase (n-C18:0) (EC 2.7.8.5), encoded by k141_505_63. MetaNetX MNXR102595.
- H2O + Phosphatidylglycerophosphate (dioctadecanoyl, n-C18:0) → Phosphatidylglycerol (dioctadecanoyl, n-C18:0) + Phosphate in the cytosol. Phosphatidylglycerol phosphate phosphatase (n-C18:0) (EC 3.1.3.27), encoded by k141_2020_130 or k141_345_115. MetaNetX MNXR102566.
- CDP-1,2-dioctadec-11-enoylglycerol + Glycerol 3-phosphate → CMP + H+ + Phosphatidylglycerophosphate (dioctadec-11-enoyl, n-C18:1) in the cytosol. Phosphatidylglycerol synthase (n-C18:1) (EC 2.7.8.5), encoded by k141_505_63. MetaNetX MNXR102596.
- H2O + Phosphatidylglycerophosphate (dioctadec-11-enoyl, n-C18:1) → Phosphatidylglycerol (dioctadec-11-enoyl, n-C18:1) + Phosphate in the cytosol. Phosphatidylglycerol phosphate phosphatase (n-C18:1) (EC 3.1.3.27), encoded by k141_2020_130 or k141_345_115. MetaNetX MNXR102567.
- Sn-Glycero-3-phosphocholine + H2O → Choline + Glycerol 3-phosphate + H+ in the periplasm. Glycerophosphodiester phosphodiesterase (Glycerophosphocholine) (EC 3.1.4.2, 3.1.4.46), encoded by k141_1087_10. Rhea 16061, 16062; KEGG R01030; MetaNetX MNXR100410.
- Glycerophosphoserine + H2O → Glycerol 3-phosphate + H+ + L-Serine in the cytosol. Glycerophosphodiester phosphodiesterase (Glycerophosphoserine) (EC 3.1.4.46), encoded by k141_1087_10 or k141_929_87. Rhea 29875, 29876; MetaNetX MNXR100412.
- Glycerophosphoserine + H2O → Glycerol 3-phosphate + H+ + L-Serine in the periplasm. Glycerophosphodiester phosphodiesterase (Glycerophosphoserine) (EC 3.1.4.46), encoded by k141_1087_10. Rhea 29875, 29876; MetaNetX MNXR100412.
- Sn-Glycero-3-phospho-1-inositol + H2O → Glycerol 3-phosphate + H+ + Myo-Inositol in the cytosol. Glycerophosphodiester phosphodiesterase (Glycerophosphoinositol) (EC 3.1.4.44), encoded by k141_1087_10 or k141_929_87. Rhea 16501, 16502; KEGG R01193; MetaNetX MNXR100414.
- Sn-Glycero-3-phospho-1-inositol + H2O → Glycerol 3-phosphate + H+ + Myo-Inositol in the periplasm. Glycerophosphodiester phosphodiesterase (Glycerophosphoinositol) (EC 3.1.4.44), encoded by k141_1087_10. Rhea 16501, 16502; KEGG R01193; MetaNetX MNXR100414.
- 2-dodecanoyl-sn-glycerol 3-phosphate + H2O → Dodecanoate (n-C12:0) + Glycerol 3-phosphate + 2 H+ in the cytosol. Lysophospholipase L2 (2-acylglycerophosphotidate, n-C12:0) (EC 3.1.1.5), encoded by k141_215_32. MetaNetX MNXR101162.
- 2-tetradec-7-enoyl-sn-glycerol 3-phosphate + H2O → Glycerol 3-phosphate + 2 H+ + Tetradecenoate (n-C14:1) in the cytosol. Lysophospholipase L2 (2-acylglycerophosphotidate, n-C14:1) (EC 3.1.1.5), encoded by k141_215_32. MetaNetX MNXR101164.
- 2-hexadec-9-enoyl-sn-glycerol 3-phosphate + H2O → Glycerol 3-phosphate + 2 H+ + Hexadecenoate (n-C16:1) in the cytosol. Lysophospholipase L2 (2-acylglycerophosphotidate, n-C16:1), encoded by k141_215_32. MetaNetX MNXR101166.
- 2-Acyl-sn-glycero-3-phosphoethanolamine (n-C12:0) + H2O → Dodecanoate (n-C12:0) + Sn-Glycero-3-phosphoethanolamine + H+ in the cytosol. Lysophospholipase L2 (2-acylglycerophosphoethanolamine, n-C12:0), encoded by k141_215_32. MetaNetX MNXR101183.
- Sn-Glycero-3-phosphoethanolamine + H2O → Ethanolamine + Glycerol 3-phosphate + H+ in the cytosol. Glycerophosphodiester phosphodiesterase (Glycerophosphoethanolamine) (EC 3.1.4.2, 3.1.4.46), encoded by k141_1087_10 or k141_929_87. Rhea 29319, 29320; KEGG R01470; MetaNetX MNXR100411.
- 2-Acyl-sn-glycero-3-phosphoethanolamine (n-C14:1) + H2O → Sn-Glycero-3-phosphoethanolamine + H+ + Tetradecenoate (n-C14:1) in the cytosol. Lysophospholipase L2 (2-acylglycerophosphoethanolamine, n-C14:1), encoded by k141_215_32. MetaNetX MNXR101185.
- 2-Acyl-sn-glycero-3-phosphoethanolamine (n-C16:1) + H2O → Sn-Glycero-3-phosphoethanolamine + H+ + Hexadecenoate (n-C16:1) in the cytosol. Lysophospholipase L2 (2-acylglycerophosphoethanolamine, n-C16:1), encoded by k141_215_32. MetaNetX MNXR101187.
- 2-Acyl-sn-glycero-3-phosphoglycerol (n-C12:0) + H2O → Dodecanoate (n-C12:0) + Glycerophosphoglycerol + H+ in the cytosol. Lysophospholipase L2 (2-acylglycerophosphoglycerol, n-C12:0), encoded by k141_215_32. MetaNetX MNXR101190.
- Glycerophosphoglycerol + H2O → Glycerol 3-phosphate + Glycerol + H+ in the cytosol. Glycerophosphodiester phosphodiesterase (Glycerophosphoglycerol) (EC 3.1.4.46), encoded by k141_1087_10 or k141_929_87. MetaNetX MNXR100413.